One subsystem of Lactobacillus delbrueckii subsp. bulgaricus ND02 (Tjmoutinho/Lactobacillus), a genome-scale metabolic model of Lactobacillus delbrueckii subsp. bulgaricus ND02: 6 reactions.
The model file names no subsystems; reactions are grouped by the subsystem or pathway that their identifiers have in BiGG, VMH, KEGG or MetaCyc, so a group may be only a fragment of its pathway.

- S-Adenosyl-L-methionine + 2-Octaprenyl-6-hydroxyphenol → S-Adenosyl-homocysteine + H+ + 2-Octaprenyl-6-methoxyphenol in the cytosol. S-adenosyl-L-methionine:3-(all-trans-octaprenyl)benzene-1,2-diol 2-O-methyltransferase (EC 2.1.1.222), no gene assigned.
- 4-Hydroxybenzoate + Farnesylfarnesylgeraniol → PPi + H+ + 3-Octaprenyl-4-hydroxybenzoate in the cytosol. all-trans-octaprenyl-diphosphate:4-hydroxybenzoate 3-octaprenyltransferase (EC 2.5.1.-, 2.5.1.39), no gene assigned.
- H+ + 3-Octaprenyl-4-hydroxybenzoate → CO2 + 2-Octaprenylphenol in the cytosol. 3-octaprenyl-4-hydroxybenzoate carboxy-lyase (EC 4.1.1.-), no gene assigned.
- S-Adenosyl-L-methionine + 2-Octaprenyl-6-methoxy-1,4-benzoquinone → S-Adenosyl-homocysteine + H+ + 2-Octaprenyl-3-methyl-6-methoxy-1,4-benzoquinone in the cytosol. rxn03397_c (EC 2.1.1.201), no gene assigned.
- NADPH + O2 + H+ + 2-Octaprenyl-3-methyl-6-methoxy-1,4-benzoquinone → H2O + NADP + 2-Octaprenyl-3-methyl-5-hydroxy-6-methoxy-1,4-benzoquinone in the cytosol. 2-Octaprenyl-3-methyl-6-methoxy-1,4-benzoquinone ,NADPH2:oxygen oxidoreductase (EC 1.14.13.-), no gene assigned.
- S-Adenosyl-L-methionine + 2-Octaprenyl-3-methyl-5-hydroxy-6-methoxy-1,4-benzoquinone → S-Adenosyl-homocysteine + H+ + Ubiquinone-8 in the cytosol. 3-demethylubiquinone-9 3-o-methyltransferase (EC 2.1.1.64), no gene assigned.

Subsystem: Ubiquinone and other terpenoid-quinone biosynthesis